# Cardiolipin Biosynthesis CL(11:0/18:2(9Z,11Z)/20:0/24:0) (SMP0185284)

Organism: Homo sapiens
Category: Metabolite Pathway / Metabolic

## Summary
Cardiolipin (CL) is an important component of the inner mitochondrial membrane where it constitutes about 20% of the total lipid composition. It is essential for the optimal function of numerous enzymes that are involved in mitochondrial energy metabolism (Wikipedia). Cardiolipin biosynthesis occurs mainly in the mitochondria, but there also exists an alternative synthesis route for CDP-diacylglycerol that takes place in the endoplasmic reticulum. This second route may supplement this pathway. All membrane-localized enzymes are coloured dark green in the image. First, dihydroxyacetone phosphate (or glycerone phosphate) from glycolysis is used by the cytosolic enzyme glycerol-3-phosphate dehydrogenase [NAD(+)] to synthesize sn-glycerol 3-phosphate. Second, the mitochondrial outer membrane enzyme glycerol-3-phosphate acyltransferase esterifies an acyl-group to the sn-1 position of sn-glycerol 3-phosphate to form 1-acyl-sn-glycerol 3-phosphate (lysophosphatidic acid or LPA). Third, the enzyme 1-acyl-sn-glycerol-3-phosphate acyltransferase converts LPA into phosphatidic acid (PA or 1,2-diacyl-sn-glycerol 3-phosphate) by esterifying an acyl-group to the sn-2 position of the glycerol backbone. PA is then transferred to the inner mitochondrial membrane to continue cardiolipin synthesis. Fourth, magnesium-dependent phosphatidate cytidylyltransferase catalyzes the conversion of PA into CDP-diacylglycerol. Fifth, CDP-diacylglycerol--glycerol-3-phosphate 3-phosphatidyltransferase synthesizes phosphatidylglycerophosphate (PGP). Sixth, phosphatidylglycerophosphatase and protein-tyrosine phosphatase dephosphorylates PGP to form phosphatidylglycerol (PG). Last, cardiolipin synthase catalyzes the synthesis of cardiolipin by transferring a phosphatidyl group from a second CDP-diacylglycerol to PG. It requires a divalent metal cation cofactor.

## Proteins
Glycerol-3-phosphate dehydrogenase [NAD(+)], cytoplasmic (GPD1, P21695); 1-Acyl-sn-glycerol-3-phosphate acyltransferase epsilon (AGPAT5, Q9NUQ2); Phosphatidate cytidylyltransferase 2 (CDS2, O95674); CDP-diacylglycerol--glycerol-3-phosphate 3-phosphatidyltransferase, mitochondrial (PGS1, Q32NB8); Phosphatidylglycerophosphatase and protein-tyrosine phosphatase 1 (PTPMT1, Q8WUK0); Cardiolipin synthase (CRLS1, Q9UJA2); Glycerol-3-phosphate acyltransferase

## Genes in the diagram
GPAM

## Metabolites
(9Z,11Z)-Octadecadienoyl-CoA; CDP-DG(20:0/24:0); Coenzyme A; Cytidine monophosphate; Cytidine triphosphate; Dihydroxyacetone phosphate; Glycerol 3-phosphate; Hydrogen Ion; NAD; NADH; PG(16:0/16:0); Phosphate; Pyrophosphate; Undecanoyl-CoA; Water

## Reactions among these elements
1. Dihydroxyacetone phosphate + NADH => Glycerol 3-phosphate + NAD; catalysed by Glycerol-3-phosphate dehydrogenase [NAD(+)], cytoplasmic (GPD1)

## References
PMID 16678169, PMID 21173190, PMID 22409430, PMID 18238778, PMID 24549054, PMID 7772607, PMID 14702039, PMID 17974005